One subsystem of Recon2.2_FBC_trimmed_final (PhysiCelldFBA/dfba_sbml_models), a genome-scale metabolic model of an organism or community that the file does not name: 5 reactions and 3 genes.
The model file names no subsystems; reactions are grouped by the subsystem or pathway that their identifiers have in BiGG, VMH, KEGG or MetaCyc, so a group may be only a fragment of its pathway.

reaction | equation | compartment | EC | gene rule | PMID
dehydroascorbate reductase | dehydroascorbide(1-) + H+ + NADPH(4-) → L-ascorbate + NADP(3-) | cytoplasm | - | HGNC_16065 or HGNC_4330 or HGNC_13312 | -
gluconolactonase, endoplasmic reticulum | L-gulono-1,4-lactone + H2O → L-gulonate + H+ | endoplasmic reticulum | 3.1.1.17, 3.1.1.25 | - | -
glucuronolactone reductase | D-glucurono-6,3-lactone + H+ + NADPH(4-) → L-gulono-1,4-lactone + NADP(3-) | cytoplasm | 1.1.1.20 | - | -
Glutathione dehydrogenase (dehydroascorbate reductase) | dehydroascorbide(1-) + 2 glutathionate(1-) → L-ascorbate + glutathione disulfide(2-) | cytoplasm | 1.8.5.1 | HGNC_4330 or HGNC_16065 or HGNC_16065 | -
uronolactonase, endoplasmic reticulum | D-glucuronate + H+ → D-glucurono-6,3-lactone + H2O | endoplasmic reticulum | 3.1.1.19 | - | -

Genes: HGNC_16065, HGNC_4330, HGNC_13312

Subsystem: Ascorbate and aldarate metabolism